Path2Models BMID000000141245: Ethylbenzene degradation
Organism: Acidilobus saccharovorans (strain DSM 16705 / VKM B-2471 / 345-15)
1 reaction and 3 genes.
The model assigns no subsystems; reactions are grouped by the KEGG pathway of their KEGG reaction, so a group may be only a fragment of its pathway. Arrows are two-way because the pipeline did not curate directions.

- CoA + 3-oxo-3-phenylpropionyl-CoA ⇌ acetyl-CoA(4-) + benzoyl-CoA in the intracellular. R05506 (EC 2.3.1.-, 2.3.1.16), encoded by MetaCyc_GH9G_26_MONOMER or MetaCyc_GH9G_333_MONOMER or MetaCyc_GH9G_1070_MONOMER.